One subsystem of TBE6-bin-10 (celawson87/reverseEcology), a genome-scale metabolic model of an organism or community that the file does not name: 7 reactions and 9 genes.
The model file names no subsystems; reactions are grouped by the subsystem or pathway that their identifiers have in BiGG, VMH, KEGG or MetaCyc, so a group may be only a fragment of its pathway.

- Glyceraldehyde3-phosphate + Sedoheptulose7-phosphate <=> D-fructose-6-phosphate + D-Erythrose4-phosphate in the cytosol. sedoheptulose 7 phosphate D glyceraldehyde 3 phosphate glyceronetransferase (EC 2.2.1.2), encoded by TBE6-bin-10_CDS_4031.
- Glyceraldehyde3-phosphate + Sedoheptulose7-phosphate <=> ribose-5-phosphate + D-Xylulose5-phosphate in the cytosol. Sedoheptulose 7 phosphate D glyceraldehyde 3 phosphate glycolaldehyde transferase (EC 2.2.1.1), encoded by TBE6-bin-10_CDS_5382 or TBE6-bin-10_CDS_5383.
- ribose-5-phosphate <=> D-Ribulose5-phosphate in the cytosol. D ribose 5 phosphate aldose ketose isomerase (EC 5.3.1.6), encoded by TBE6-bin-10_CDS_4030.
- D-Ribulose5-phosphate <=> D-Xylulose5-phosphate in the cytosol. D-Ribulose-5-phosphate 3-epimerase (EC 5.1.3.1), encoded by TBE6-bin-10_CDS_5330 or TBE6-bin-10_CDS_4476.
- ATP + ribose-5-phosphate <=> AMP + H+ + PRPP in the cytosol. ATP D ribose 5 phosphate diphosphotransferase (EC 2.7.6.1), encoded by TBE6-bin-10_CDS_4073.
- H2O + Gluconolactone => H+ + GLCN in the cytosol. D-Glucono-1,5-lactone lactonohydrolase (EC 3.1.1.17), encoded by TBE6-bin-10_CDS_4669.
- GLCN => H2O + 2-keto-3-deoxygluconate in the cytosol. D gluconate hydro lyase 2 dehydro 3 deoxy D gluconate forming (EC 4.2.1.140, 4.2.1.39), encoded by TBE6-bin-10_CDS_3315.

Subsystem: Pentose phosphate pathway